One subsystem of blankName (saracardoso/Metabolic_Models), a genome-scale metabolic model of Homo sapiens: 3 reactions and 1 gene.

- H2O + dephospho-CoA => AMP + 2 H+ + phosphopantetheine in the extracellular. Pyrophasphatase (Dephospho Coenzyme A, Extracellular), no gene assigned. MetaNetX MNXR97763. Closed in the default model.
- H2O + phosphopantetheine => Pi + pantetheine in the extracellular. Phosphatase, Extracellular, no gene assigned. MetaNetX MNXR102343. Closed in the default model.
- ATP + cysteine + D-4-phosphopantothenate => (R)-4-phosphopantothenoyl-cysteine + AMP + H+ + PPi in the cytosol. Phosphopantothenate-Cysteine Ligase (EC 3.1.3.4), encoded by PPCS. MetaNetX MNXR103120.

Subsystem: CoA synthesis